One subsystem of Path2Models BMID000000140543, a genome-scale metabolic model of Methanobrevibacter smithii (strain PS / ATCC 35061 / DSM 861): 1 reaction and 3 genes.
The model assigns no subsystems; reactions are grouped by the KEGG pathway of their KEGG reaction, so a group may be only a fragment of its pathway. Arrows are two-way because the pipeline did not curate directions.

1. dTDPglucose 4,6-hydro-lyase, EC 4.2.1.46
   H2O + dTDP-4-dehydro-6-deoxy-alpha-D-glucose <-> dTDP-alpha-D-glucose  (intracellular)
   Genes: rfbB or MetaCyc_GHWZ_1573_MONOMER or MetaCyc_GHWZ_1345_MONOMER
   KEGG R06513

Genes: rfbB, MetaCyc_GHWZ_1573_MONOMER, MetaCyc_GHWZ_1345_MONOMER

Subsystem: Biosynthesis of vancomycin group antibiotics